Reactions with no subsystem in Model Exported from COBRA Toolbox (part 2 of 3)
Subsystem of Lreu_ra_te (Lactobacillus_reuteri_MM41A_GEM), a genome-scale metabolic model of Model Exported from COBRA Toolbox. It holds 641 reactions and 264 genes.

reaction | equation | compartment | EC | gene rule | PMID
Phosphoribosylaminoimidazolecarboxamide formyltransferase | 10-Formyltetrahydrofolate + 5-Amino-1-(5-Phospho-D-ribosyl)imidazole-4-carboxamide ⇌ 5-Formamido-1-(5-phospho-D-ribosyl)imidazole-4-carboxamide + 5,6,7,8-Tetrahydrofolate | cytosol | - | MBLCLPDI_00150 | -
IMP cyclohydrolase | 5-Formamido-1-(5-phospho-D-ribosyl)imidazole-4-carboxamide → H2O + IMP | cytosol | - | MBLCLPDI_00150 | -
Adenylosuccinate synthase | L-Aspartate + GTP + IMP → N6-(1,2-Dicarboxyethyl)-AMP + GDP + 2 H+ + Phosphate | cytosol | - | MBLCLPDI_00074 | -
IMP dehydrogenase | H2O + IMP + Nicotinamide adenine dinucleotide → H+ + Nicotinamide adenine dinucleotide - reduced + Xanthosine 5'-phosphate | cytosol | - | MBLCLPDI_00122 | -
GMP synthase | ATP + L-Glutamine + H2O + Xanthosine 5'-phosphate → AMP + L-Glutamate + GMP + 2 H+ + Diphosphate | cytosol | - | MBLCLPDI_01772 | -
Glutamate 5-kinase | ATP + L-Glutamate → ADP + L-Glutamate 5-phosphate | cytosol | - | MBLCLPDI_00376 | -
Glutamate-5-semialdehyde dehydrogenase | L-Glutamate 5-phosphate + H+ + Nicotinamide adenine dinucleotide phosphate - reduced → L-Glutamate 5-semialdehyde + Nicotinamide adenine dinucleotide phosphate + Phosphate | cytosol | - | MBLCLPDI_00375 | -
Glutamate-5-semialdehyde dehydrogenase | L-Glutamate 5-phosphate + H+ + Nicotinamide adenine dinucleotide phosphate - reduced → L-Glutamate 5-semialdehyde + Nicotinamide adenine dinucleotide phosphate + Phosphate | cytosol | - | MBLCLPDI_00375 | -
Glutamate-5-semialdehyde dehydrogenase | L-Glutamate 5-phosphate + H+ + Nicotinamide adenine dinucleotide phosphate - reduced → L-Glutamate 5-semialdehyde + Nicotinamide adenine dinucleotide phosphate + Phosphate | cytosol | - | MBLCLPDI_00375 | -
Glutamyl tRNA synthetase | ATP + L-Glutamate + TRNA (Glu) → AMP + L-Glutamyl-tRNA(Glu) + H+ + Diphosphate | cytosol | - | MBLCLPDI_01336 | -
Glutamyl tRNAgln synthetase | ATP + L-Glutamate + TRNA(Gln) → AMP + Glutamine tRNA charged with glutamate + H+ + Diphosphate | cytosol | - | MBLCLPDI_01336 | -
Dihydrofolate synthase | ATP + L-Glutamate + Dihydropteroate → ADP + H+ + Phosphate + 7,8-Dihydrofolate | cytosol | - | MBLCLPDI_00560 | -
Glutamine synthetase | ATP + L-Glutamate + Ammonium → ADP + L-Glutamine + H+ + Phosphate | cytosol | - | MBLCLPDI_01337 | -
CTP synthase (glutamine) | ATP + L-Glutamine + H2O + UTP → ADP + CTP + L-Glutamate + 2 H+ + Phosphate | cytosol | - | MBLCLPDI_00248 | -
Glutamate 5-kinase | ATP + L-Glutamate → ADP + L-Glutamate 5-phosphate | cytosol | - | MBLCLPDI_00376 | -
Glutamyl-tRNA synthetase | ATP + L-Glutamate + TRNA (Glu) → AMP + L-Glutamyl-tRNA(Glu) + Diphosphate | cytosol | - | MBLCLPDI_01336 | -
Glutamine-fructose-6-phosphate transaminase | D-Fructose 6-phosphate + L-Glutamine → D-Glucosamine 6-phosphate + L-Glutamate | cytosol | - | MBLCLPDI_00451 | -
Glucosamine-6-phosphate deaminase | D-Glucosamine 6-phosphate + H2O → D-Fructose 6-phosphate + Ammonium | cytosol | - | MBLCLPDI_01155 | -
Glucose-6-phosphate isomerase | D-Glucose 6-phosphate ⇌ D-Fructose 6-phosphate | cytosol | - | MBLCLPDI_00462 | -
Glutamine-fructose-6-phosphate transaminase | D-Fructose 6-phosphate + L-Glutamine → D-Glucosamine 6-phosphate + L-Glutamate | cytosol | - | MBLCLPDI_00451 | -
Phosphoglucosamine mutase | D-Glucosamine 1-phosphate ⇌ D-Glucosamine 6-phosphate | cytosol | - | MBLCLPDI_00450 | -
Glucosamine-6-phosphate deaminase | D-Glucosamine 6-phosphate + H2O → D-Fructose 6-phosphate + Ammonium | cytosol | - | MBLCLPDI_01155 or MBLCLPDI_01155 | -
Glucose-6-phosphate isomerase | D-Glucose 6-phosphate ⇌ D-Fructose 6-phosphate | cytosol | - | MBLCLPDI_00462 | -
Phosphoglucosamine mutase | D-Glucosamine 1-phosphate ⇌ D-Glucosamine 6-phosphate | cytosol | - | MBLCLPDI_00450 | -
Phosphoglucosamine mutase | D-Glucosamine 1-phosphate ⇌ D-Glucosamine 6-phosphate | cytosol | - | MBLCLPDI_00450 | -
Carbamoyl-phosphate synthase (glutamine-hydrolysing) | 2 ATP + L-Glutamine + H2O + Bicarbonate → 2 ADP + Carbamoyl phosphate + L-Glutamate + 2 H+ + Phosphate | cytosol | - | (MBLCLPDI_00091 and MBLCLPDI_00090) or MBLCLPDI_00091 or (MBLCLPDI_01017 and MBLCLPDI_00090) | -
CTP synthase (glutamine) | ATP + L-Glutamine + H2O + UTP → ADP + CTP + L-Glutamate + 2 H+ + Phosphate | cytosol | - | MBLCLPDI_00248 | -
Glutamine phosphoribosyldiphosphate amidotransferase | L-Glutamine + H2O + 5-Phospho-alpha-D-ribose 1-diphosphate → L-Glutamate + Diphosphate + 5-Phospho-beta-D-ribosylamine | cytosol | - | MBLCLPDI_00147 | -
Phosphoribosylglycinamide synthase | ATP + Glycine + 5-Phospho-beta-D-ribosylamine → ADP + N1-(5-Phospho-D-ribosyl)glycinamide + H+ + Phosphate | cytosol | - | MBLCLPDI_00151 | -
Phosphoribosylglycinamide synthase | ATP + Glycine + 5-Phospho-beta-D-ribosylamine ⇌ ADP + N1-(5-Phospho-D-ribosyl)glycinamide + H+ + Phosphate | cytosol | - | MBLCLPDI_00151 | -
GMP synthase | ATP + L-Glutamine + H2O + Xanthosine 5'-phosphate → AMP + L-Glutamate + GMP + 2 H+ + Diphosphate | cytosol | - | MBLCLPDI_01772 | -
Guanylate kinase (GMP:ATP) | ATP + GMP ⇌ ADP + GDP | cytosol | - | MBLCLPDI_01308 | -
GMP reductase | GMP + 2 H+ + Nicotinamide adenine dinucleotide phosphate - reduced → IMP + Nicotinamide adenine dinucleotide phosphate + Ammonium | cytosol | - | MBLCLPDI_00073 | -
Adenylosuccinate synthase | L-Aspartate + GTP + IMP → N6-(1,2-Dicarboxyethyl)-AMP + GDP + 2 H+ + Phosphate | cytosol | - | MBLCLPDI_00074 | -
IMP dehydrogenase | H2O + IMP + Nicotinamide adenine dinucleotide → H+ + Nicotinamide adenine dinucleotide - reduced + Xanthosine 5'-phosphate | cytosol | - | MBLCLPDI_00122 | -
GMP synthase | ATP + L-Glutamine + H2O + Xanthosine 5'-phosphate → AMP + L-Glutamate + GMP + 2 H+ + Diphosphate | cytosol | - | MBLCLPDI_01772 | -
Guanylate kinase (GMP:ATP) | ATP + GMP ⇌ ADP + GDP | cytosol | - | MBLCLPDI_01308 | -
GMP reductase | GMP + 2 H+ + Nicotinamide adenine dinucleotide phosphate - reduced → IMP + Nicotinamide adenine dinucleotide phosphate + Ammonium | cytosol | - | MBLCLPDI_00073 | -
IMP cyclohydrolase | H2O + IMP ⇌ 5-Formamido-1-(5-phospho-D-ribosyl)imidazole-4-carboxamide | cytosol | - | MBLCLPDI_00150 | -
Phosphoribosylaminoimidazolecarboxamide formyltransferase | 10-Formyltetrahydrofolate + 5-Amino-1-(5-Phospho-D-ribosyl)imidazole-4-carboxamide ⇌ 5-Formamido-1-(5-phospho-D-ribosyl)imidazole-4-carboxamide + 5,6,7,8-Tetrahydrofolate | cytosol | - | MBLCLPDI_00150 | -
Glycine hydroxymethyltransferase, reversible | L-Serine + 5,6,7,8-Tetrahydrofolate ⇌ Glycine + H2O + 5,10-Methylenetetrahydrofolate | cytosol | - | MBLCLPDI_00504 | -
Glycyl tRNA synthetase | ATP + Glycine + TRNA(Gly) → AMP + Glycyl-tRNA(Gly) + H+ + Diphosphate | cytosol | - | MBLCLPDI_00829 and MBLCLPDI_00828 | -
Glycine hydroxymethyltransferase, reversible | L-Serine + 5,6,7,8-Tetrahydrofolate ⇌ Glycine + H2O + 5,10-Methylenetetrahydrofolate | cytosol | - | MBLCLPDI_00504 | -
Glycine hydroxymethyltransferase, reversible | L-Serine + 5,6,7,8-Tetrahydrofolate ⇌ Glycine + H2O + 5,10-Methylenetetrahydrofolate | cytosol | - | MBLCLPDI_00504 | -
Methylenetetrahydrofolate dehydrogenase (NADP) | 5,10-Methylenetetrahydrofolate + Nicotinamide adenine dinucleotide phosphate ⇌ 5,10-Methenyltetrahydrofolate + Nicotinamide adenine dinucleotide phosphate - reduced | cytosol | - | MBLCLPDI_01316 | -
Methenyltetrahydrofolate cyclohydrolase | H2O + 5,10-Methenyltetrahydrofolate ⇌ 10-Formyltetrahydrofolate + H+ | cytosol | - | MBLCLPDI_01316 | -
Methionyl tRNA formyltransferase | 10-Formyltetrahydrofolate + L-Methionyl-tRNA (Met) → N-Formylmethionyl-tRNA + 5,6,7,8-Tetrahydrofolate | cytosol | - | MBLCLPDI_01304 | -
Methenyltetrahydrofolate cyclohydrolase | H2O + 5,10-Methenyltetrahydrofolate ⇌ 10-Formyltetrahydrofolate + H+ | cytosol | - | MBLCLPDI_01316 | -
Methenyltetrahydrofolate cyclohydrolase | H2O + 5,10-Methenyltetrahydrofolate ⇌ 10-Formyltetrahydrofolate + H+ | cytosol | - | MBLCLPDI_01316 | -
Methylenetetrahydrofolate dehydrogenase (NADP) | 5,10-Methylenetetrahydrofolate + Nicotinamide adenine dinucleotide phosphate ⇌ 5,10-Methenyltetrahydrofolate + Nicotinamide adenine dinucleotide phosphate - reduced | cytosol | - | MBLCLPDI_01316 | -
Methylenetetrahydrofolate dehydrogenase (NADP) | 5,10-Methylenetetrahydrofolate + Nicotinamide adenine dinucleotide phosphate ⇌ 5,10-Methenyltetrahydrofolate + Nicotinamide adenine dinucleotide phosphate - reduced | cytosol | - | MBLCLPDI_01316 | -
Thymidylate synthase | DUMP + 5,10-Methylenetetrahydrofolate → DTMP + 7,8-Dihydrofolate | cytosol | - | MBLCLPDI_00857 | -
DTMP kinase | ATP + DTMP ⇌ ADP + DTDP | cytosol | - | MBLCLPDI_00359 | -
Thymidylate synthase | DUMP + 5,10-Methylenetetrahydrofolate → DTMP + 7,8-Dihydrofolate | cytosol | - | MBLCLPDI_00857 | -
IMP dehydrogenase | H2O + IMP + Nicotinamide adenine dinucleotide → H+ + Nicotinamide adenine dinucleotide - reduced + Xanthosine 5'-phosphate | cytosol | - | MBLCLPDI_00122 | -
Adenylosuccinate synthase | L-Aspartate + GTP + IMP → N6-(1,2-Dicarboxyethyl)-AMP + GDP + 2 H+ + Phosphate | cytosol | - | MBLCLPDI_00074 | -
CTP synthase (glutamine) | ATP + L-Glutamine + H2O + UTP → ADP + CTP + L-Glutamate + 2 H+ + Phosphate | cytosol | - | MBLCLPDI_00248 | -
Carbamoyl-phosphate synthase (glutamine-hydrolysing) | 2 ATP + L-Glutamine + H2O + Bicarbonate → 2 ADP + Carbamoyl phosphate + L-Glutamate + 2 H+ + Phosphate | cytosol | - | MBLCLPDI_00091 and MBLCLPDI_00090 | -
Fumarase | Fumarate + H2O ⇌ L-Malate | cytosol | - | MBLCLPDI_01689 | -
Malolactic enzyme | H+ + L-Malate → CO2 + L-Lactate | cytosol | - | MBLCLPDI_01690 | -
L-lactate dehydrogenase | L-Lactate + Nicotinamide adenine dinucleotide ⇌ H+ + Nicotinamide adenine dinucleotide - reduced + Pyruvate | cytosol | - | MBLCLPDI_00803 or MBLCLPDI_00993 or MBLCLPDI_01407 or MBLCLPDI_00803 or MBLCLPDI_00993 or MBLCLPDI_01407 | -
Acetolactate synthase | H+ + 2 Pyruvate → (S)-2-Acetolactate + CO2 | cytosol | - | MBLCLPDI_00138 | -
Dihydrodipicolinate synthase | L-Aspartate 4-semialdehyde + Pyruvate → 2,3-Dihydrodipicolinate + 2 H2O + H+ | cytosol | - | MBLCLPDI_00697 | -
Dihydrodipicolinate reductase (NADPH) | 2,3-Dihydrodipicolinate + H+ + Nicotinamide adenine dinucleotide phosphate - reduced → Nicotinamide adenine dinucleotide phosphate + 2,3,4,5-Tetrahydrodipicolinate | cytosol | - | MBLCLPDI_00698 | -
Tetrahydrodipicolinate succinylase | H2O + Succinyl-CoA + 2,3,4,5-Tetrahydrodipicolinate → Coenzyme A + N-Succinyl-2-L-amino-6-oxoheptanedioate | cytosol | - | MBLCLPDI_00695 | -
Dihydrodipicolinate reductase (NADPH) | 2,3-Dihydrodipicolinate + H+ + Nicotinamide adenine dinucleotide phosphate - reduced → Nicotinamide adenine dinucleotide phosphate + 2,3,4,5-Tetrahydrodipicolinate | cytosol | - | MBLCLPDI_00698 | -
Pyruvate carboxylase | ATP + Bicarbonate + Pyruvate → ADP + H+ + Oxaloacetate + Phosphate | cytosol | - | MBLCLPDI_01080 | -
Acetolactate synthase | H+ + 2 Pyruvate → (S)-2-Acetolactate + CO2 | cytosol | - | MBLCLPDI_00138 | -
Dihydrodipicolinate synthase | L-Aspartate 4-semialdehyde + Pyruvate → 2,3-Dihydrodipicolinate + 2 H2O + H+ | cytosol | - | MBLCLPDI_00697 | -
L-lactate dehydrogenase | L-Lactate + Nicotinamide adenine dinucleotide ⇌ H+ + Nicotinamide adenine dinucleotide - reduced + Pyruvate | cytosol | - | MBLCLPDI_00803 or MBLCLPDI_00993 or MBLCLPDI_01407 | -
Pyruvate carboxylase | ATP + Bicarbonate + Pyruvate → ADP + H+ + Oxaloacetate + Phosphate | cytosol | - | MBLCLPDI_01080 | -
Pyruvate dehydrogenase | Coenzyme A + Nicotinamide adenine dinucleotide + Pyruvate → Acetyl-CoA + CO2 + Nicotinamide adenine dinucleotide - reduced | cytosol | - | MBLCLPDI_00715 and MBLCLPDI_00713 and MBLCLPDI_00714 and MBLCLPDI_00716 | -
Fumarase | Fumarate + H2O ⇌ L-Malate | cytosol | - | MBLCLPDI_01689 | -
Aromatic amino acid aminotransferase phenylalanine | Indolepyruvate + L-Phenylalanine ⇌ Phenylpyruvate + L-Tryptophan | cytosol | - | MBLCLPDI_00048 or MBLCLPDI_00699 or MBLCLPDI_00832 or MBLCLPDI_01335 | -
Aromatic amino acid aminotransferase phenylalanine | 4-Methyl-2-oxopentanoate + L-Phenylalanine ⇌ L-Leucine + Phenylpyruvate | cytosol | - | MBLCLPDI_00048 or MBLCLPDI_00699 or MBLCLPDI_00832 or MBLCLPDI_01335 | -
Aromatic amino acid aminotransferase tryptophan | 4-Methyl-2-oxopentanoate + L-Tryptophan ⇌ Indolepyruvate + L-Leucine | cytosol | - | MBLCLPDI_00048 or MBLCLPDI_00699 or MBLCLPDI_00832 or MBLCLPDI_01335 | -
Aromatic amino acid aminotransferase tryptophan | (S)-3-Methyl-2-oxopentanoate + L-Tryptophan ⇌ L-Isoleucine + Indolepyruvate | cytosol | - | MBLCLPDI_00048 or MBLCLPDI_00699 or MBLCLPDI_00832 or MBLCLPDI_01335 | -
Isoleucyl tRNA synthetase | ATP + L-Isoleucine + TRNA(Ile) → AMP + H+ + L-Isoleucyl-tRNA(Ile) + Diphosphate | cytosol | - | MBLCLPDI_00680 | -
Aromatic amino acid aminotransferase phenylalanine | (S)-3-Methyl-2-oxopentanoate + L-Phenylalanine ⇌ L-Isoleucine + Phenylpyruvate | cytosol | - | MBLCLPDI_00048 or MBLCLPDI_00699 or MBLCLPDI_00832 or MBLCLPDI_01335 | -
Aromatic amino acid aminotransferase tyrosine | (S)-3-Methyl-2-oxopentanoate + L-Tyrosine ⇌ 3-(4-Hydroxyphenyl)pyruvate + L-Isoleucine | cytosol | - | MBLCLPDI_00048 or MBLCLPDI_00699 or MBLCLPDI_00832 or MBLCLPDI_01335 | -
Aromatic amino acid aminotransferase tyrosine | 4-Methyl-2-oxopentanoate + L-Tyrosine ⇌ 3-(4-Hydroxyphenyl)pyruvate + L-Leucine | cytosol | - | MBLCLPDI_00048 or MBLCLPDI_00699 or MBLCLPDI_00832 or MBLCLPDI_01335 | -
Aromatic amino acid aminotransferase tyrosine | Phenylpyruvate + L-Tyrosine ⇌ 3-(4-Hydroxyphenyl)pyruvate + L-Phenylalanine | cytosol | - | MBLCLPDI_00048 or MBLCLPDI_00699 or MBLCLPDI_00832 or MBLCLPDI_01335 | -
Aromatic amino acid aminotransferase tyrosine | Indolepyruvate + L-Tyrosine ⇌ 3-(4-Hydroxyphenyl)pyruvate + L-Tryptophan | cytosol | - | MBLCLPDI_00048 or MBLCLPDI_00699 or MBLCLPDI_00832 or MBLCLPDI_01335 | -
Phenylalanyl tRNA synthetase | ATP + L-Phenylalanine + TRNA(Phe) → AMP + H+ + L-Phenylalanyl-tRNA(Phe) + Diphosphate | cytosol | - | MBLCLPDI_01352 and MBLCLPDI_01353 | -
NAPRTase (rev) | H+ + Nicotinate + 5-Phospho-alpha-D-ribose 1-diphosphate → Nicotinate D-ribonucleotide + Diphosphate | cytosol | - | MBLCLPDI_00168 or MBLCLPDI_00310 | -
NAPRTase (rev) | H+ + Nicotinate + 5-Phospho-alpha-D-ribose 1-diphosphate ⇌ Nicotinate D-ribonucleotide + Diphosphate | cytosol | - | MBLCLPDI_00168 or MBLCLPDI_00310 | -
Orotate phosphoribosyltransferase | Orotidine 5'-phosphate + Diphosphate ⇌ Orotate + 5-Phospho-alpha-D-ribose 1-diphosphate | cytosol | - | MBLCLPDI_00133 | -
Orotate phosphoribosyltransferase | Orotidine 5'-phosphate + Diphosphate ⇌ Orotate + 5-Phospho-alpha-D-ribose 1-diphosphate | cytosol | - | MBLCLPDI_00133 | -
Uracil phosphoribosyltransferase | 5-Phospho-alpha-D-ribose 1-diphosphate + Uracil → Diphosphate + UMP | cytosol | - | MBLCLPDI_00505 | -
UMP kinase | ATP + UMP → ADP + UDP | cytosol | - | MBLCLPDI_00850 or MBLCLPDI_00771 | -
UMP kinase | ATP + UMP ⇌ ADP + UDP | cytosol | - | MBLCLPDI_00771 | -
Phosphoribosylpyrophosphate synthetase | ATP + Alpha-D-Ribose 5-phosphate ⇌ AMP + H+ + 5-Phospho-alpha-D-ribose 1-diphosphate | cytosol | - | MBLCLPDI_00239 or MBLCLPDI_00691 | -
Uracil phosphoribosyltransferase | 5-Phospho-alpha-D-ribose 1-diphosphate + Uracil → Diphosphate + UMP | cytosol | - | MBLCLPDI_00505 | -
Uracil phosphoribosyltransferase | 5-Phospho-alpha-D-ribose 1-diphosphate + Uracil → Diphosphate + UMP | cytosol | - | MBLCLPDI_00505 | -
Phosphoribosylpyrophosphate synthetase | ATP + Alpha-D-Ribose 5-phosphate ⇌ AMP + H+ + 5-Phospho-alpha-D-ribose 1-diphosphate | cytosol | - | MBLCLPDI_00239 or MBLCLPDI_00691 | -
Ribose-5-phosphate isomerase | Alpha-D-Ribose 5-phosphate ⇌ D-Ribulose 5-phosphate | cytosol | - | MBLCLPDI_00325 | -
3,4-Dihydroxy-2-butanone-4-phosphate synthase | D-Ribulose 5-phosphate → 3,4-dihydroxy-2-butanone 4-phosphate + Formate + H+ | cytosol | - | MBLCLPDI_00966 | -
Ribulose 5-phosphate 3-epimerase | D-Ribulose 5-phosphate ⇌ D-Xylulose 5-phosphate | cytosol | - | MBLCLPDI_01299 | -
L-ribulose-phosphate 4-epimerase | L-Ribulose 5-phosphate ⇌ D-Xylulose 5-phosphate | cytosol | - | MBLCLPDI_00531 | -
Ribulose 5-phosphate 3-epimerase | D-Ribulose 5-phosphate ⇌ D-Xylulose 5-phosphate | cytosol | - | MBLCLPDI_01299 | -
Ribulose 5-phosphate 3-epimerase | D-Ribulose 5-phosphate ⇌ D-Xylulose 5-phosphate | cytosol | - | MBLCLPDI_01299 | -
L-ribulose-phosphate 4-epimerase | L-Ribulose 5-phosphate ⇌ D-Xylulose 5-phosphate | cytosol | - | MBLCLPDI_00531 or MBLCLPDI_00531 or MBLCLPDI_00531 | -
3,4-Dihydroxy-2-butanone-4-phosphate synthase | D-Ribulose 5-phosphate → 3,4-dihydroxy-2-butanone 4-phosphate + Formate + H+ | cytosol | - | MBLCLPDI_00966 | -
Phosphogluconate dehydrogenase | 6-Phospho-D-gluconate + Nicotinamide adenine dinucleotide phosphate ⇌ CO2 + Nicotinamide adenine dinucleotide phosphate - reduced + D-Ribulose 5-phosphate | cytosol | - | MBLCLPDI_01922 | -
Ribose-5-phosphate isomerase | Alpha-D-Ribose 5-phosphate ⇌ D-Ribulose 5-phosphate | cytosol | - | MBLCLPDI_00325 | -
Phosphopentomutase | Alpha-D-Ribose 1-phosphate ⇌ Alpha-D-Ribose 5-phosphate | cytosol | - | MBLCLPDI_00118 | -
Purine-nucleoside phosphorylase (Inosine) | Inosine + Phosphate ⇌ Hypoxanthine + Alpha-D-Ribose 1-phosphate | cytosol | - | MBLCLPDI_00120 | -
Purine-nucleoside phosphorylase (Inosine) | Inosine + Phosphate ⇌ Hypoxanthine + Alpha-D-Ribose 1-phosphate | cytosol | - | MBLCLPDI_00120 | -
Purine-nucleoside phosphorylase (Xanthosine) | Phosphate + Xanthosine ⇌ Alpha-D-Ribose 1-phosphate + Xanthine | cytosol | - | MBLCLPDI_00120 | -
Purine nucleoside phosphorylase  nebularine | H+ + Phosphate + Nebularine ⇌ Alpha-D-Ribose 1-phosphate + Purine | cytosol | - | MBLCLPDI_00120 | -
Purine-nucleoside phosphorylase (Adenosine) | Adenosine + Phosphate ⇌ Adenine + Alpha-D-Ribose 1-phosphate | cytosol | - | MBLCLPDI_00120 | -
Xanthine transport in via proton symport | H+ (h_e_iNF517) + Xanthine (xan_e_iNF517) ⇌ H+ (h_c_iNF517) + Xanthine (xan_c_iNF517) | cytosol | - | MBLCLPDI_01988 | -
Uracil transport in via proton symport | H+ (h_e_iNF517) + Uracil (ura_e_iNF517) ⇌ H+ (h_c_iNF517) + Uracil (ura_c_iNF517) | cytosol | - | MBLCLPDI_00509 | -
S-adenosylhomocysteine nucleosidase | S-Adenosyl-L-homocysteine + H2O → Adenine + S-Ribosyl-L-homocysteine | cytosol | - | MBLCLPDI_00684 | -
S-adenosylhomocysteine nucleosidase | S-Adenosyl-L-homocysteine + H2O → Adenine + S-Ribosyl-L-homocysteine | cytosol | - | MBLCLPDI_00684 | -
Methionine adenosyltransferase | ATP + H2O + L-Methionine → S-Adenosyl-L-methionine + Phosphate + Diphosphate | cytosol | - | MBLCLPDI_01433 | -
Cyclopropane fatty acid synthase n180 | Cis Octadec 2 enoyl acyl carrier protein + S-Adenosyl-L-methionine → S-Adenosyl-L-homocysteine + Cyclopropanoyl octadecanoyl acyl carrier protein + H+ | cytosol | - | MBLCLPDI_00135 | -
1 Acyl glycerol 3 phosphate acyltransferase lactis specific specific | 0.03 Cis Hexadec 2 enoyl acyl carrier protein + 0.44 Cis Octadec 2 enoyl acyl carrier protein + 0.005 Cis Tetradec 2 enoyl acyl carrier protein + 0.01 1 Acyl sn glycerol 3 phosphate lactis specific + 0.13 Cyclopropanoyl octadecanoyl acyl carrier protein + 0.295 Hexadecanoyl acyl carrier protein + 0.01 Octadecanoyl acyl carrier protein + 0.09 Tetradecanoyl acyl carrier protein → Acyl carrier Protein + 0.01 Phosphatidic acid Lactis specific | cytosol | - | MBLCLPDI_00765 | -
Homocysteine S-methyltransferase | S-Adenosyl-L-methionine + L-Homocysteine → S-Adenosyl-L-homocysteine + H+ + L-Methionine | cytosol | - | MBLCLPDI_01170 | -
Methionyl tRNA synthetase | ATP + L-Methionine + TRNA(Met) → AMP + H+ + L-Methionyl-tRNA (Met) + Diphosphate | cytosol | - | MBLCLPDI_00228 | -
Methionine adenosyltransferase | ATP + H2O + L-Methionine → S-Adenosyl-L-methionine + Phosphate + Diphosphate | cytosol | - | MBLCLPDI_01433 | -
Methionyl-tRNA synthetase | ATP + L-Methionine + TRNA(Met) → AMP + L-Methionyl-tRNA (Met) + Diphosphate | cytosol | - | MBLCLPDI_00228 | -
Methionine adenosyltransferase | ATP + H2O + L-Methionine → S-Adenosyl-L-methionine + Phosphate + Diphosphate | cytosol | - | MBLCLPDI_01433 | -
Cystathionine g lyase | L-Cystathionine + H2O → 2-Oxobutanoate + L-Cysteine + Ammonium | cytosol | - | MBLCLPDI_00320 | -
Cystathionine b-lyase | L-Cystathionine + H2O → L-Homocysteine + Ammonium + Pyruvate | cytosol | - | MBLCLPDI_00320 | -
ATP:cytidine 5'-phosphotransferase | ATP + Cytidine → ADP + CMP + H+ | cytosol | - | MBLCLPDI_01350 | -
Cytidine kinase (GTP) | Cytidine + GTP → CMP + GDP + H+ | cytosol | - | MBLCLPDI_01350 | -
Deoxyadenosine kinase | ATP + Deoxyadenosine → ADP + DAMP + H+ | cytosol | - | MBLCLPDI_01425 or MBLCLPDI_01655 or MBLCLPDI_01425 or MBLCLPDI_01655 | -
Dodecanoyl acyl carrier protein malonyl CoA C acyltransferase | Trans Dodec 2 enoyl acyl carrier protein + H+ + Nicotinamide adenine dinucleotide - reduced → Dodecanoyl acyl carrier protein + Nicotinamide adenine dinucleotide | cytosol | - | MBLCLPDI_01077 | -
Dodecanoyl acyl carrier proteinmalonyl acyl carrier protein C acyltransferase | Dodecanoyl acyl carrier protein + H+ + Malonyl acyl carrier protein → 3 Oxotetradecanoyl acyl carrier protein + Acyl carrier Protein + CO2 | cytosol | - | MBLCLPDI_01083 | -
3R 3 Hydroxytetradecanoyl acyl carrier proteinNADP oxidoreductase | 3 Oxotetradecanoyl acyl carrier protein + H+ + Nicotinamide adenine dinucleotide phosphate - reduced → 3R 3 Hydroxytetradecanoyl acyl carrier protein + Nicotinamide adenine dinucleotide phosphate | cytosol | - | MBLCLPDI_01084 | -
Decanoyl acyl carrier proteinmalonyl CoA C acyltransferase | Trans Dec 2 enoyl acyl carrier protein + H+ + Nicotinamide adenine dinucleotide - reduced → Decanoyl acyl carrier protein + Nicotinamide adenine dinucleotide | cytosol | - | MBLCLPDI_01077 | -
Decanoyl acyl carrier proteinmalonyl acyl carrier protein C acyltransferase | Decanoyl acyl carrier protein + H+ + Malonyl acyl carrier protein → 3 Oxododecanoyl acyl carrier protein + Acyl carrier Protein + CO2 | cytosol | - | MBLCLPDI_01083 | -
3R 3 Hydroxydodecanoyl acyl carrier proteinNADP oxidoreductase | 3 Oxododecanoyl acyl carrier protein + H+ + Nicotinamide adenine dinucleotide phosphate - reduced → 3 Hydroxydodecanoyl acyl carrier protein + Nicotinamide adenine dinucleotide phosphate | cytosol | - | MBLCLPDI_01084 | -
Deoxyguanosine kinase | ATP + Deoxyguanosine → ADP + DGMP + H+ | cytosol | - | MBLCLPDI_01425 or MBLCLPDI_01655 or MBLCLPDI_01425 or MBLCLPDI_01655 | -
Deoxyinosine kinase | ATP + Deoxyinosine → ADP + DIMP | cytosol | - | MBLCLPDI_01425 or MBLCLPDI_01655 | -
Diphosphomevalonate decarboxylase | R 5 Diphosphomevalonate + ATP → ADP + CO2 + Isopentenyl diphosphate + Phosphate | cytosol | - | MBLCLPDI_01001 | -
Dimethylallyltranstransferase | Dimethylallyl diphosphate + Isopentenyl diphosphate → Geranyl diphosphate + Diphosphate | cytosol | - | MBLCLPDI_01313 | -
Geranyltranstransferase | Geranyl diphosphate + Isopentenyl diphosphate → Farnesyl diphosphate + Diphosphate | cytosol | - | MBLCLPDI_01313 | -
Prenyl transferase | Farnesyl diphosphate + 4 Isopentenyl diphosphate → All-trans-Heptaprenyl diphosphate + 4 Diphosphate | cytosol | - | MBLCLPDI_01211 | -
Undecaprenyl diphosphate synthase | Farnesyl diphosphate + 8 Isopentenyl diphosphate → 8 Diphosphate + Undecaprenyl diphosphate | cytosol | - | MBLCLPDI_00775 | -
Geranyltranstransferase | Geranyl diphosphate + Isopentenyl diphosphate → Farnesyl diphosphate + Diphosphate | cytosol | - | MBLCLPDI_01313 | -
Geranyltranstransferase | Geranyl diphosphate + Isopentenyl diphosphate → Farnesyl diphosphate + Diphosphate | cytosol | - | MBLCLPDI_01313 | -
Isopentenyl-diphosphate D-isomerase | Isopentenyl diphosphate ⇌ Dimethylallyl diphosphate | cytosol | - | MBLCLPDI_00999 | -
Dimethylallyltranstransferase | Dimethylallyl diphosphate + Isopentenyl diphosphate → Geranyl diphosphate + Diphosphate | cytosol | - | MBLCLPDI_01313 | -
Isopentenyl-diphosphate D-isomerase | Isopentenyl diphosphate ⇌ Dimethylallyl diphosphate | cytosol | - | MBLCLPDI_00999 | -
Dimethylallyltranstransferase | Dimethylallyl diphosphate + Isopentenyl diphosphate → Geranyl diphosphate + Diphosphate | cytosol | - | MBLCLPDI_01313 | -
Enolase | D-Glycerate 2-phosphate ⇌ H2O + Phosphoenolpyruvate | cytosol | - | MBLCLPDI_00429 | -
Pyruvate kinase | ADP + H+ + Phosphoenolpyruvate → ATP + Pyruvate | cytosol | - | MBLCLPDI_00839 | -
Enolase | D-Glycerate 2-phosphate ⇌ H2O + Phosphoenolpyruvate | cytosol | - | MBLCLPDI_00429 | -
Pyruvate kinase | ADP + H+ + Phosphoenolpyruvate → ATP + Pyruvate | cytosol | - | MBLCLPDI_00839 | -
Pyruvate kinase | ADP + H+ + Phosphoenolpyruvate → ATP + Pyruvate | cytosol | - | MBLCLPDI_00839 | -
Enolase | D-Glycerate 2-phosphate ⇌ H2O + Phosphoenolpyruvate | cytosol | - | MBLCLPDI_00429 | -
Galactokinase | Alpha D galactose + ATP → ADP + Alpha-D-Galactose 1-phosphate + H+ | cytosol | - | MBLCLPDI_01933 | -
Galactose 1 phosphate uridylyltransferase | Alpha-D-Galactose 1-phosphate + H+ + UTP ⇌ Diphosphate + UDPgalactose | cytosol | - | MBLCLPDI_01932 | -
UDPglucose 4-epimerase | UDPglucose ⇌ UDPgalactose | cytosol | - | MBLCLPDI_00368 | -
UDPgalactopyranose mutase | UDPgalactose → UDP-D-galacto-1,4-furanose | cytosol | - | MBLCLPDI_01524 | -
Galactose 1 phosphate uridylyltransferase | Alpha-D-Galactose 1-phosphate + H+ + UTP ⇌ Diphosphate + UDPgalactose | cytosol | - | MBLCLPDI_01932 | -
UDPglucose 4-epimerase | UDPglucose ⇌ UDPgalactose | cytosol | - | MBLCLPDI_00368 | -
UDPglucose 4-epimerase | UDPglucose ⇌ UDPgalactose | cytosol | - | MBLCLPDI_00368 | -
UDPgalactopyranose mutase | UDPgalactose → UDP-D-galacto-1,4-furanose | cytosol | - | MBLCLPDI_01524 | -
L-glutamine transport via ABC system | ATP + L-Glutamine + H2O → ADP + L-Glutamine + H+ + Phosphate | cytosol | - | (MBLCLPDI_00104 and MBLCLPDI_00105) or MBLCLPDI_00322 or MBLCLPDI_00566 or MBLCLPDI_00814 or MBLCLPDI_01668 | -
GTP diphosphokinase | ATP + GTP → AMP + Guanosine 3'-diphosphate 5'-triphosphate + H+ | cytosol | - | MBLCLPDI_00809 | -
3R 3 Hydroxybutanoyl acyl carrier proteinNADP oxidoreductase | Acetoacetyl acyl carrier protein + H+ + Nicotinamide adenine dinucleotide phosphate - reduced → 3R 3 Hydroxybutanoyl acyl carrier protein + Nicotinamide adenine dinucleotide phosphate | cytosol | - | MBLCLPDI_01084 | -
Hexadecanoyl acyl carrier proteinmalonyl CoA C acyltransferase | Trans Hexadec 2 enoyl acyl carrier protein + H+ + Nicotinamide adenine dinucleotide - reduced → Hexadecanoyl acyl carrier protein + Nicotinamide adenine dinucleotide | cytosol | - | MBLCLPDI_01077 | -
Hexadecanoyl acyl carrier proteinmalonyl acyl carrier protein C acyltransferase | H+ + Hexadecanoyl acyl carrier protein + Malonyl acyl carrier protein → 3 Oxooctadecanoyl acp + Acyl carrier Protein + CO2 | cytosol | - | MBLCLPDI_01083 | -
3R 3 Hydroxyoctadecanoyl acyl carrier proteinNADP oxidoreductase | 3 Oxooctadecanoyl acp + H+ + Nicotinamide adenine dinucleotide phosphate - reduced → 3R 3 Hydroxyoctadecanoyl acyl carrier protein + Nicotinamide adenine dinucleotide phosphate | cytosol | - | MBLCLPDI_01084 | -
Hexanoyl acyl carrier proteinmalonyl CoA C acyltransferase | Trans Hex 2 enoyl acp + H+ + Nicotinamide adenine dinucleotide - reduced → Hexanoyl acyl carrier protein + Nicotinamide adenine dinucleotide | cytosol | - | MBLCLPDI_01077 | -
Hexanoyl acyl carrier proteinmalonyl acyl carrier protein C acyltransferase | H+ + Hexanoyl acyl carrier protein + Malonyl acyl carrier protein → 3 Oxooctanoyl acyl carrier protein + Acyl carrier Protein + CO2 | cytosol | - | MBLCLPDI_01083 | -
3R 3 Hydroxyoctanoyl acyl carrier proteinNADP oxidoreductase | 3 Oxooctanoyl acyl carrier protein + H+ + Nicotinamide adenine dinucleotide phosphate - reduced → 3 Hydroxyoctanoyl acyl carrier protein + Nicotinamide adenine dinucleotide phosphate | cytosol | - | MBLCLPDI_01084 | -
Histidyl tRNA synthetase | ATP + L-Histidine + TRNA(His) → AMP + H+ + L-Histidyl-tRNA(His) + Diphosphate | cytosol | - | MBLCLPDI_01990 or MBLCLPDI_02010 | -
Hydroxymethylglutaryl CoA reductase | Coenzyme A + R Mevalonate + 2 Nicotinamide adenine dinucleotide phosphate ⇌ 2 H+ + Hydroxymethylglutaryl CoA + 2 Nicotinamide adenine dinucleotide phosphate - reduced | cytosol | - | MBLCLPDI_00223 | -
Hydroxymethylpyrimidine kinase (ATP) | 4-Amino-5-hydroxymethyl-2-methylpyrimidine + ATP → 4-Amino-2-methyl-5-phosphomethylpyrimidine + ADP + H+ | cytosol | - | MBLCLPDI_01139 | -
Phosphomethylpyrimidine kinase | 4-Amino-2-methyl-5-phosphomethylpyrimidine + ATP → 2-Methyl-4-amino-5-hydroxymethylpyrimidine diphosphate + ADP | cytosol | - | MBLCLPDI_01139 | -
Phosphomethylpyrimidine kinase | 4-Amino-2-methyl-5-phosphomethylpyrimidine + ATP → 2-Methyl-4-amino-5-hydroxymethylpyrimidine diphosphate + ADP | cytosol | - | MBLCLPDI_01139 | -
L lysine reversible transport via proton symport | H+ (h_e_iNF517) + L-Lysine (lys__L_e_iNF517) ⇌ H+ (h_c_iNF517) + L-Lysine (lys__L_c_iNF517) | cytosol | - | MBLCLPDI_01657 or MBLCLPDI_01657 | -
Lysyl tRNA synthetase | ATP + L-Lysine + TRNA(Lys) → AMP + H+ + L-Lysine-tRNA (Lys) + Diphosphate | cytosol | - | MBLCLPDI_00289 | -
Mevalonate kinase  atp | ATP + R Mevalonate → R 5 Phosphomevalonate + ADP + H+ | cytosol | - | MBLCLPDI_01002 | -
Methylthioadenosine nucleosidase | 5-Methylthioadenosine + H2O → 5-Methylthio-D-ribose + Adenine | cytosol | - | MBLCLPDI_00684 | -
NAD kinase | ATP + Nicotinamide adenine dinucleotide → ADP + H+ + Nicotinamide adenine dinucleotide phosphate | cytosol | - | MBLCLPDI_00649 | -
NAD synthase (nh3) | ATP + Deamino-NAD+ + Ammonium → AMP + H+ + Nicotinamide adenine dinucleotide + Diphosphate | cytosol | - | MBLCLPDI_00311 | -
Octadecanoyl acyl carrier proteinmalonyl CoA C acyltransferase | Trans Octadec 2 enoyl acyl carrier protein + H+ + Nicotinamide adenine dinucleotide - reduced → Nicotinamide adenine dinucleotide + Octadecanoyl acyl carrier protein | cytosol | - | MBLCLPDI_01077 | -
Octanoyl acyl carrier proteinmalonyl CoA C acyltransferase | Trans Oct 2 enoyl acp + H+ + Nicotinamide adenine dinucleotide - reduced → Nicotinamide adenine dinucleotide + Octanoyl acyl carrier protein | cytosol | - | MBLCLPDI_01077 | -
Octanoyl acyl carrier proteinmalonyl acyl carrier protein C acyltransferase decarboxylating | H+ + Malonyl acyl carrier protein + Octanoyl acyl carrier protein → 3 Oxodecanoyl acyl carrier protein + Acyl carrier Protein + CO2 | cytosol | - | MBLCLPDI_01083 | -
3R 3 Hydroxydecanoyl acyl carrier proteinNADP oxidoreductase | 3 Oxodecanoyl acyl carrier protein + H+ + Nicotinamide adenine dinucleotide phosphate - reduced → 3R 3 Hydroxydecanoyl acyl carrier protein + Nicotinamide adenine dinucleotide phosphate | cytosol | - | MBLCLPDI_01084 | -
Orotidine-5'-phosphate decarboxylase | H+ + Orotidine 5'-phosphate → CO2 + UMP | cytosol | - | MBLCLPDI_00132 | -
Phosphoglycerate mutase | D-Glycerate 2-phosphate ⇌ 3-Phospho-D-glycerate | cytosol | - | MBLCLPDI_00152 or MBLCLPDI_00318 | -
Phosphoglycerate mutase | D-Glycerate 2-phosphate ⇌ 3-Phospho-D-glycerate | cytosol | - | MBLCLPDI_00152 or MBLCLPDI_00318 | -
Phosphoglucomutase | D-Glucose 1-phosphate ⇌ D-Glucose 6-phosphate | cytosol | - | MBLCLPDI_00450 | -
Glucose 6-phosphate dehydrogenase | D-Glucose 6-phosphate + Nicotinamide adenine dinucleotide phosphate ⇌ 6-phospho-D-glucono-1,5-lactone + H+ + Nicotinamide adenine dinucleotide phosphate - reduced | cytosol | - | MBLCLPDI_01921 | -
6-phosphogluconolactonase | 6-phospho-D-glucono-1,5-lactone + H2O → 6-Phospho-D-gluconate + H+ | cytosol | - | MBLCLPDI_00660 | -
Phosphogluconate dehydrogenase | 6-Phospho-D-gluconate + Nicotinamide adenine dinucleotide phosphate → CO2 + Nicotinamide adenine dinucleotide phosphate - reduced + D-Ribulose 5-phosphate | cytosol | - | MBLCLPDI_01922 | -
Gluconokinase | ATP + D Gluconate ⇌ 6-Phospho-D-gluconate + ADP + H+ | cytosol | - | MBLCLPDI_00882 or MBLCLPDI_00948 | -
Phosphogluconate dehydrogenase | 6-Phospho-D-gluconate + Nicotinamide adenine dinucleotide phosphate → CO2 + Nicotinamide adenine dinucleotide phosphate - reduced + D-Ribulose 5-phosphate | cytosol | - | MBLCLPDI_01922 | -
Glucose 6 phosphate isomerase | D-Glucose 6-phosphate ⇌ Beta D glucose 6 phosphate | cytosol | - | MBLCLPDI_00462 | -
Glucose 6 phosphate isomerase | D-Glucose 6-phosphate ⇌ Beta D glucose 6 phosphate | cytosol | - | MBLCLPDI_00462 | -
B phosphoglucomutase | Beta D glucose 6 phosphate ⇌ Beta D Glucose 1 phosphate | cytosol | - | MBLCLPDI_00060 | -
Glucose 6-phosphate dehydrogenase | D-Glucose 6-phosphate + Nicotinamide adenine dinucleotide phosphate → 6-phospho-D-glucono-1,5-lactone + H+ + Nicotinamide adenine dinucleotide phosphate - reduced | cytosol | - | MBLCLPDI_01921 | -
Phosphoglucomutase | D-Glucose 1-phosphate ⇌ D-Glucose 6-phosphate | cytosol | - | MBLCLPDI_00450 | -
Phosphoglucomutase | D-Glucose 1-phosphate ⇌ D-Glucose 6-phosphate | cytosol | - | MBLCLPDI_00060 | -
Pantothenate kinase | ATP + (R)-Pantothenate → D-4'-Phosphopantothenate + ADP + H+ | cytosol | - | MBLCLPDI_01775 | -
Inorganic diphosphatase | H2O + Diphosphate → H+ + 2 Phosphate | cytosol | - | MBLCLPDI_00873 | -
Prolyl tRNA synthetase | ATP + L-Proline + TRNA(Pro) → AMP + H+ + Diphosphate + L-Prolyl-tRNA(Pro) | cytosol | - | MBLCLPDI_00778 | -
Putrescine transport via ABC system | ATP + H2O + Putrescine → ADP + H+ + Phosphate + Putrescine | cytosol | - | (MBLCLPDI_01800 and MBLCLPDI_00202) or MBLCLPDI_01802 or (MBLCLPDI_02018 and MBLCLPDI_01801 and MBLCLPDI_01799) | -
Seryl tRNA synthetase | ATP + L-Serine + TRNA(Ser) → AMP + H+ + Diphosphate + L-Seryl-tRNA(Ser) | cytosol | - | MBLCLPDI_00103 | -
Spermidine transport via ABC system | ATP + H2O + Spermidine → ADP + H+ + Phosphate + Spermidine | cytosol | - | (MBLCLPDI_01800 and MBLCLPDI_00202) or MBLCLPDI_01802 or (MBLCLPDI_02018 and MBLCLPDI_01801 and MBLCLPDI_01799) | -
Tetradecanoyl acyl carrier proteinmalonyl CoA C acyltransferase | Trans Tetradec 2 enoyl acyl carrier protein + H+ + Nicotinamide adenine dinucleotide - reduced → Nicotinamide adenine dinucleotide + Tetradecanoyl acyl carrier protein | cytosol | - | MBLCLPDI_01077 | -
Tetradecanoyl acyl carrier proteinmalonyl acyl carrier protein C acyltransferase | H+ + Malonyl acyl carrier protein + Tetradecanoyl acyl carrier protein → 3 Oxohexadecanoyl acp + Acyl carrier Protein + CO2 | cytosol | - | MBLCLPDI_01083 | -
3R 3 Hydroxypalmitoyl acyl carrier proteinNADP oxidoreductase | 3 Oxohexadecanoyl acp + H+ + Nicotinamide adenine dinucleotide phosphate - reduced → 3R 3 Hydroxypalmitoyl acyl carrier protein + Nicotinamide adenine dinucleotide phosphate | cytosol | - | MBLCLPDI_01084 | -
Trehalose-6-phosphate hydrolase | H2O + Alpha,alpha'-Trehalose 6-phosphate → D-Glucose 6-phosphate + D-Glucose | cytosol | - | MBLCLPDI_00088 | -
Hexokinase (D-glucose:ATP) | ATP + D-Glucose → ADP + D-Glucose 6-phosphate + H+ | cytosol | - | MBLCLPDI_01341 | -
Hexokinase (D-glucose:ATP) | ATP + D-Glucose → ADP + D-Glucose 6-phosphate + H+ | cytosol | - | MBLCLPDI_01341 | -
Uracil transport in via proton symport | H+ (h_e_iNF517) + Uracil (ura_e_iNF517) → H+ (h_c_iNF517) + Uracil (ura_c_iNF517) | cytosol | - | MBLCLPDI_00509 | -
Uridine kinase  ATPUridine | ATP + Uridine → ADP + H+ + UMP | cytosol | - | MBLCLPDI_01350 | -
Uridine kinase (GTP:Uridine) | GTP + Uridine → GDP + H+ + UMP | cytosol | - | MBLCLPDI_01350 | -
Uridine kinase (ITP:Uridine) | ITP + Uridine → H+ + IDP + UMP | cytosol | - | MBLCLPDI_01350 | -